A KEGG organism pathway
Organism: Borreliella afzelii K78 (Prokaryotes > Bacteria > Spirochaetota > Borreliella)
The steps and any description are KEGG's general ones. This genome's genes are matched to them by orthology.

## Genes
- BAFK78_675: N-acetylmuramoyl-L-alanine amidase family protein [K01448; EC 3.5.1.28]
- BAFK78_632: putative N-acetylmuramoyl-L-alanine amidase [K01448; EC 3.5.1.28]
- besA (BAFK78_139): besA (efflux transporter, RND family, MFP subunit) [K03585]

Name of this pathway: Cationic antimicrobial peptide (CAMP) resistance - Borreliella afzelii K78
KEGG pathway bafe01503
Class: Human Diseases > Drug resistance: antimicrobial
